KBase model GCF_000014225.1: Folate biosynthesis
Organism: Paraglaciecola sp. T6c
15 reactions and 17 genes.
The model file names no subsystems; reactions are grouped by the subsystem or pathway that their identifiers have in BiGG, VMH, KEGG or MetaCyc, so a group may be only a fragment of its pathway.

reaction | equation | compartment | EC | gene rule | PMID
rxn01313_c0: 5,6,7,8-tetrahydrobiopterin:NAD+ oxidoreductase | NADH + H+ + Dihydrobiopterin <-> NAD + Tetrahydrobiopterin | cytosol | 1.5.1.34, 1.6.99.7 | PATL_RS14175 and PATL_RS05200 | -
rxn01314_c0: 5,6,7,8-tetrahydrobiopterin:NADP+ oxidoreductase | NADPH + H+ + Dihydrobiopterin <-> NADP + Tetrahydrobiopterin | cytosol | 1.5.1.34 | PATL_RS14175 and PATL_RS05200 | -
rxn01257_c0: chorismate:L-glutamine aminotransferase | L-Glutamine + Chorismate <-> L-Glutamate + ADC | cytosol | 2.6.1.85 | PATL_RS03345 or PATL_RS14465 or PATL_RS08320 | -
rxn01603_c0: 7,8-dihydropteroate:L-glutamate ligase (ADP-forming) | ATP + L-Glutamate + Dihydropteroate -> ADP + Phosphate + H+ + Dihydrofolate | cytosol | 6.3.2.12, 6.3.2.17 | PATL_RS08215 | -
rxn00689_c0: Tetrahydrofolate:L-glutamate gamma-ligase (ADP-forming) | ATP + L-Glutamate + Tetrahydrofolate -> ADP + Phosphate + H+ + THF-L-glutamate | cytosol | 6.3.2.17 | PATL_RS08215 | -
rxn03841_c0: 4-amino-4-deoxychorismate pyruvate-lyase | ADC -> Pyruvate + H+ + ABEE | cytosol | 4.1.3.38 | PATL_RS10820 | -
rxn02201_c0: 2-amino-4-hydroxy-6-hydroxymethyl-7,8-dihydropteridine-diphosphate:4-aminobenzoate 2-amino-4-hydroxydihydropteridine-6-methenyltransferase | ABEE + 2-Amino-4-hydroxy-6-hydroxymethyl-7-8-dihydropteridinediphosphate -> PPi + H+ + Dihydropteroate | cytosol | 2.5.1.15 | PATL_RS08040 | -
rxn02200_c0: 2-amino-4-hydroxy-6-hydroxymethyl-7,8-dihydropteridine:4-aminobenzoate 2-amino-4-hydroxydihydropteridine-6-methenyltransferase | ABEE + 6-hydroxymethyl dihydropterin <-> H2O + Dihydropteroate | cytosol | 2.5.1.15 | PATL_RS08040 | -
rxn00302_c0: GTP 8,9-hydrolase | H2O + GTP -> Formamidopyrimidine nucleoside triphosphate | cytosol | 3.5.4.16 | PATL_RS02820 or PATL_RS01535 | -
rxn03419_c0: formamidopyrimidine nucleoside triphosphate amidohydrolase | H2O + Formamidopyrimidine nucleoside triphosphate <-> Formate + H+ + 2,5-Diaminopyrimidine nucleoside triphosphate | cytosol | 3.5.4.16 | PATL_RS02820 or PATL_RS01535 | -
rxn03421_c0: 2,5-Diaminopyrimidine nucleoside triphosphate mutase | 2,5-Diaminopyrimidine nucleoside triphosphate <-> 2,5-Diamino-6-(5'-triphosphoryl-3',4'-trihydroxy-2'-oxopentyl)- amino-4-oxopyrimidine | cytosol | 3.5.4.16 | PATL_RS02820 or PATL_RS01535 | -
rxn03174_c0: 2-Amino-4-hydroxy-6-(erythro-1,2,3-trihydroxypropyl) dihydropteridine triphosphate hydrolase | 2,5-Diamino-6-(5'-triphosphoryl-3',4'-trihydroxy-2'-oxopentyl)- amino-4-oxopyrimidine -> H2O + 7,8-Dihydroneopterin 3'-triphosphate | cytosol | 3.5.4.16 | PATL_RS02820 or PATL_RS01535 | -
rxn03167_c0: 2-Amino-4-hydroxy-6-(erythro-1,2,3-trihydroxypropyl) dihydropteridine triphosphate phosphohydrolase (alkaline optimum) | 3 H2O + 7,8-Dihydroneopterin 3'-triphosphate -> 3 Phosphate + 3 H+ + Dihydroneopterin | cytosol | 3.1.3.1 | PATL_RS05280 and PATL_RS07550 and PATL_RS07060 and PATL_RS06195 | -
rxn02504_c0: 2-amino-4-hydroxy-6-(D-erythro-1,2,3-trihydroxypropyl)-7,8-dihydropteridine glycolaldehyde-lyase | Dihydroneopterin <-> Glycolaldehyde + 6-hydroxymethyl dihydropterin | cytosol | 4.1.2.25 | PATL_RS05335 | -
rxn02503_c0: ATP:2-amino-4-hydroxy-6-hydroxymethyl-7,8-dihydropteridine 6'-pyrophosphotransferase | ATP + 6-hydroxymethyl dihydropterin <-> AMP + H+ + 2-Amino-4-hydroxy-6-hydroxymethyl-7-8-dihydropteridinediphosphate | cytosol | 2.7.6.3 | PATL_RS20125 and PATL_RS05340 | -

Genes: PATL_RS08040, PATL_RS05335, PATL_RS02820, PATL_RS01535, PATL_RS20125, PATL_RS05340, PATL_RS05280, PATL_RS07550, PATL_RS07060, PATL_RS06195, PATL_RS14175, PATL_RS05200, PATL_RS10820, PATL_RS03345, PATL_RS14465, PATL_RS08320, PATL_RS08215